Path2Models BMID000000141106: Glycosaminoglycan degradation
Organism: Shewanella woodyi (strain ATCC 51908 / MS32)
2 reactions and 3 genes.
The model assigns no subsystems; reactions are grouped by the KEGG pathway of their KEGG reaction, so a group may be only a fragment of its pathway. Arrows are two-way because the pipeline did not curate directions.

reaction | equation | compartment | EC | gene rule | PMID
MNXR17571_i: R07809_c | H2O + MNXM9280 <-> N-acetyl-D-galactosamine + MNXM9325 | intracellular | 3.2.1.52 | Swoo_0561 or Swoo_1311 or Swoo_3941 | -
MNXR17572_i: R07810_c | H2O + MNXM7904 <-> N-acetyl-D-galactosamine + MNXM9325 | intracellular | 3.2.1.52 | Swoo_0561 or Swoo_1311 or Swoo_3941 | -

Genes: Swoo_0561, Swoo_1311, Swoo_3941